One subsystem of AGORA2 Bordetella hinzii OH87 BAL007II, a genome-scale metabolic model of Bordetella hinzii OH87 BAL007II, version 2.01: 156 reactions and 79 genes (part 1 of 2).

- proton + Nicotinamide adenine dinucleotide - reduced + trans-Dec-2-enoyl-[acyl-carrier protein] => Decanoyl-ACP (n-C10:0ACP) + Nicotinamide adenine dinucleotide in the cytosol. enoyl-[acyl-carrier-protein] reductase (NADH) (n-C10:0) (EC 1.3.1.9), encoded by g.240068.CDS.1823 or g.240068.CDS.3659.
- Decanoyl-ACP (n-C10:0ACP) + proton + Malonyl-[acyl-carrier protein] => 3-Oxododecanoyl-[acyl-carrier protein] + acyl carrier protein + Carbon dioxide in the cytosol. 3-oxoacyl-[acyl-carrier-protein] synthase (n-C12:0) (EC 2.3.1.41), encoded by (g.240068.CDS.3524 or g.240068.CDS.3681 or g.240068.CDS.3138) and g.240068.CDS.3576.
- 3-Oxododecanoyl-[acyl-carrier protein] + proton + Nicotinamide adenine dinucleotide phosphate - reduced <=> (R)-3-Hydroxydodecanoyl-[acyl-carrier protein] + Nicotinamide adenine dinucleotide phosphate in the cytosol. 3-oxoacyl-[acyl-carrier-protein] reductase (n-C12:0) (EC 1.1.1.100), encoded by g.240068.CDS.3776 or g.240068.CDS.3008 or g.240068.CDS.4525 or g.240068.CDS.3964 or g.240068.CDS.3635 or g.240068.CDS.2418 or g.240068.CDS.705 or g.240068.CDS.115 or g.240068.CDS.3741 or g.240068.CDS.657 or g.240068.CDS.2388 or g.240068.CDS.15 or g.240068.CDS.1196 or g.240068.CDS.1157 or g.240068.CDS.1084 or g.240068.CDS.1499 or g.240068.CDS.926 or g.240068.CDS.3579 or g.240068.CDS.1230 or g.240068.CDS.4046 or g.240068.CDS.2799 or g.240068.CDS.1511 or g.240068.CDS.286 or g.240068.CDS.2019 or g.240068.CDS.3817 or g.240068.CDS.261 or g.240068.CDS.2031 or g.240068.CDS.2588 or g.240068.CDS.72 or g.240068.CDS.4473 or g.240068.CDS.1058 or g.240068.CDS.2017.
- acyl carrier protein + Carbon dioxide + Water + Myristoyl-ACP (n-C14:0ACP) + 2 Nicotinamide adenine dinucleotide phosphate => Dodecanoyl-ACP (n-C12:0ACP) + 3 proton + Malonyl-[acyl-carrier protein] + 2 Nicotinamide adenine dinucleotide phosphate - reduced in the cytosol. Fatty-acyl-ACP synthase (n-C14:0ACP), reversed, no gene assigned.
- Dodecanoyl-ACP (n-C12:0ACP) + proton + Malonyl-[acyl-carrier protein] => 3-Oxotetradecanoyl-[acyl-carrier protein] + acyl carrier protein + Carbon dioxide in the cytosol. 3-oxoacyl-[acyl-carrier-protein] synthase (n-C14:0) (EC 2.3.1.41), encoded by (g.240068.CDS.3138 or g.240068.CDS.3681 or g.240068.CDS.3524) and g.240068.CDS.3576.
- 3-Oxotetradecanoyl-[acyl-carrier protein] + proton + Nicotinamide adenine dinucleotide phosphate - reduced <=> (R)-3-Hydroxytetradecanoyl-[acyl-carrier protein] + Nicotinamide adenine dinucleotide phosphate in the cytosol. 3-oxoacyl-[acyl-carrier-protein] reductase (n-C14:0) (EC 1.1.1.100), encoded by g.240068.CDS.2019 or g.240068.CDS.3817 or g.240068.CDS.2588 or g.240068.CDS.72 or g.240068.CDS.2031 or g.240068.CDS.261 or g.240068.CDS.4473 or g.240068.CDS.2017 or g.240068.CDS.1058 or g.240068.CDS.1084 or g.240068.CDS.1499 or g.240068.CDS.926 or g.240068.CDS.3579 or g.240068.CDS.1230 or g.240068.CDS.4046 or g.240068.CDS.286 or g.240068.CDS.2799 or g.240068.CDS.1511 or g.240068.CDS.705 or g.240068.CDS.115 or g.240068.CDS.657 or g.240068.CDS.3741 or g.240068.CDS.1196 or g.240068.CDS.1157 or g.240068.CDS.2388 or g.240068.CDS.15 or g.240068.CDS.3008 or g.240068.CDS.3776 or g.240068.CDS.3964 or g.240068.CDS.4525 or g.240068.CDS.3635 or g.240068.CDS.2418.
- proton + Malonyl-[acyl-carrier protein] + Octanoyl-ACP (n-C8:0ACP) => 3-Oxodecanoyl-[acyl-carrier protein] + acyl carrier protein + Carbon dioxide in the cytosol. 3-oxoacyl-[acyl-carrier-protein] synthase (n-C10:0) (EC 2.3.1.41), encoded by (g.240068.CDS.3524 or g.240068.CDS.3138 or g.240068.CDS.3681) and g.240068.CDS.3576.
- 3-Oxodecanoyl-[acyl-carrier protein] + proton + Nicotinamide adenine dinucleotide phosphate - reduced <=> (R)-3-Hydroxydecanoyl-[acyl-carrier protein] + Nicotinamide adenine dinucleotide phosphate in the cytosol. 3-oxoacyl-[acyl-carrier-protein] reductase (n-C10:0) (EC 1.1.1.100), encoded by g.240068.CDS.3635 or g.240068.CDS.2418 or g.240068.CDS.3776 or g.240068.CDS.3008 or g.240068.CDS.4525 or g.240068.CDS.3964 or g.240068.CDS.3741 or g.240068.CDS.657 or g.240068.CDS.15 or g.240068.CDS.2388 or g.240068.CDS.1196 or g.240068.CDS.1157 or g.240068.CDS.115 or g.240068.CDS.705 or g.240068.CDS.4046 or g.240068.CDS.1230 or g.240068.CDS.2799 or g.240068.CDS.1511 or g.240068.CDS.286 or g.240068.CDS.1499 or g.240068.CDS.1084 or g.240068.CDS.3579 or g.240068.CDS.926 or g.240068.CDS.4473 or g.240068.CDS.1058 or g.240068.CDS.2017 or g.240068.CDS.2019 or g.240068.CDS.3817 or g.240068.CDS.2031 or g.240068.CDS.261 or g.240068.CDS.72 or g.240068.CDS.2588.
- 10-methyl-undecanoyl-ACP + proton + Malonyl-[acyl-carrier protein] => 12-methyl-3-oxo-tridecanoyl-ACP + acyl carrier protein + Carbon dioxide in the cytosol. 10-methyl-undecanoyl-ACPmalonyl-[acyl-carrier-protein] C-acyltransferase (decarboxylating) (EC 2.3.1.41), encoded by (g.240068.CDS.3524 or g.240068.CDS.3138 or g.240068.CDS.3681) and g.240068.CDS.3576.
- 12-methyl-3-oxo-tridecanoyl-ACP + proton + Nicotinamide adenine dinucleotide phosphate - reduced <=> 12-methyl-3-hydroxy-tridecanoyl-ACP + Nicotinamide adenine dinucleotide phosphate in the cytosol. 12-methyl-3-oxo-tridecanoyl-ACPNADP+ oxidoreductase (EC 1.1.1.100), encoded by g.240068.CDS.286 or g.240068.CDS.1511 or g.240068.CDS.2799 or g.240068.CDS.4046 or g.240068.CDS.1230 or g.240068.CDS.926 or g.240068.CDS.3579 or g.240068.CDS.1084 or g.240068.CDS.1499 or g.240068.CDS.2017 or g.240068.CDS.1058 or g.240068.CDS.4473 or g.240068.CDS.2588 or g.240068.CDS.72 or g.240068.CDS.2031 or g.240068.CDS.261 or g.240068.CDS.2019 or g.240068.CDS.3817 or g.240068.CDS.2418 or g.240068.CDS.3635 or g.240068.CDS.3964 or g.240068.CDS.4525 or g.240068.CDS.3008 or g.240068.CDS.3776 or g.240068.CDS.1157 or g.240068.CDS.1196 or g.240068.CDS.2388 or g.240068.CDS.15 or g.240068.CDS.657 or g.240068.CDS.3741 or g.240068.CDS.705 or g.240068.CDS.115.
- 10-methyl-dodecanoyl-ACP + proton + Malonyl-[acyl-carrier protein] => 12-methyl-3-oxo-tetra-decanoyl-ACP + acyl carrier protein + Carbon dioxide in the cytosol. 10-methyl-dodecanoyl-ACPmalonyl-[acyl-carrier-protein] C-acyltransferase (decarboxylating) (EC 2.3.1.41), encoded by g.240068.CDS.3576 and (g.240068.CDS.3524 or g.240068.CDS.3681 or g.240068.CDS.3138).
- 12-methyl-3-oxo-tetra-decanoyl-ACP + proton + Nicotinamide adenine dinucleotide phosphate - reduced <=> 12-methyl-3-hydroxy-tetra-decanoyl-ACP + Nicotinamide adenine dinucleotide phosphate in the cytosol. 12-methyl-3-oxo-tetra-decanoyl-ACPNADP+ oxidoreductase (EC 1.1.1.100), encoded by g.240068.CDS.3964 or g.240068.CDS.4525 or g.240068.CDS.3008 or g.240068.CDS.3776 or g.240068.CDS.2418 or g.240068.CDS.3635 or g.240068.CDS.115 or g.240068.CDS.705 or g.240068.CDS.1157 or g.240068.CDS.1196 or g.240068.CDS.15 or g.240068.CDS.2388 or g.240068.CDS.657 or g.240068.CDS.3741 or g.240068.CDS.926 or g.240068.CDS.3579 or g.240068.CDS.1499 or g.240068.CDS.1084 or g.240068.CDS.286 or g.240068.CDS.2799 or g.240068.CDS.1511 or g.240068.CDS.1230 or g.240068.CDS.4046 or g.240068.CDS.72 or g.240068.CDS.2588 or g.240068.CDS.261 or g.240068.CDS.2031 or g.240068.CDS.3817 or g.240068.CDS.2019 or g.240068.CDS.2017 or g.240068.CDS.1058 or g.240068.CDS.4473.
- 12-methyl-3-hydroxy-tetra-decanoyl-ACP => 12-methyl-trans-tetra-dec-2-enoyl-ACP + Water in the cytosol. 12-methyl-3-hydroxy-tetra-decanoyl-ACP hydro-lyase (EC 4.2.1.59), no gene assigned.
- 12-methyl-trans-tetra-dec-2-enoyl-ACP + proton + Nicotinamide adenine dinucleotide phosphate - reduced => 12-methyl-tetra-decanoyl-ACP + Nicotinamide adenine dinucleotide phosphate in the cytosol. 12mtmrs2eACP[c][e]:nad[c]P+ oxidoreductase (A-specific) (EC 1.3.1.10), encoded by g.240068.CDS.3658.
- 12-methyl-tetra-decanoyl-ACP + proton + Malonyl-[acyl-carrier protein] => 14-methyl-3-oxo-hexa-decanoyl-ACP + acyl carrier protein + Carbon dioxide in the cytosol. 12-methyl-tetra-decanoyl-ACPmalonyl-[acyl-carrier-protein] C-acyltransferase (decarboxylating) (EC 2.3.1.41), encoded by g.240068.CDS.3576 and (g.240068.CDS.3681 or g.240068.CDS.3138 or g.240068.CDS.3524).
- 14-methyl-3-oxo-hexa-decanoyl-ACP + proton + Nicotinamide adenine dinucleotide phosphate - reduced <=> 14-methyl-3-hydroxy-hexa-decanoyl-ACP + Nicotinamide adenine dinucleotide phosphate in the cytosol. 14-methyl-3-oxo-hexa-decanoyl-ACPNADP+ oxidoreductase (EC 1.1.1.100), encoded by g.240068.CDS.4473 or g.240068.CDS.2017 or g.240068.CDS.1058 or g.240068.CDS.2019 or g.240068.CDS.3817 or g.240068.CDS.2588 or g.240068.CDS.72 or g.240068.CDS.261 or g.240068.CDS.2031 or g.240068.CDS.1230 or g.240068.CDS.4046 or g.240068.CDS.286 or g.240068.CDS.2799 or g.240068.CDS.1511 or g.240068.CDS.1084 or g.240068.CDS.1499 or g.240068.CDS.3579 or g.240068.CDS.926 or g.240068.CDS.657 or g.240068.CDS.3741 or g.240068.CDS.1157 or g.240068.CDS.1196 or g.240068.CDS.2388 or g.240068.CDS.15 or g.240068.CDS.705 or g.240068.CDS.115 or g.240068.CDS.3635 or g.240068.CDS.2418 or g.240068.CDS.3008 or g.240068.CDS.3776 or g.240068.CDS.3964 or g.240068.CDS.4525.
- 14-methyl-3-hydroxy-hexa-decanoyl-ACP => 14-methyl-trans-hexa-dec-2-enoyl-ACP + Water in the cytosol. 14-methyl-3-hydroxy-hexa-decanoyl-ACP hydro-lyase (EC 4.2.1.59), no gene assigned.
- 14-methyl-trans-hexa-dec-2-enoyl-ACP + proton + Nicotinamide adenine dinucleotide phosphate - reduced => 14-methyl-hexa-decanoyl-ACP + Nicotinamide adenine dinucleotide phosphate in the cytosol. 14mtpalm2eACP[c][e]:nad[c]P+ oxidoreductase (A-specific) (EC 1.3.1.10), encoded by g.240068.CDS.3658.
- 14-methyl-trans-hexa-dec-2-enoyl-ACP + proton + Nicotinamide adenine dinucleotide - reduced => 14-methyl-hexa-decanoyl-ACP + Nicotinamide adenine dinucleotide in the cytosol. 14-methyl-trans-hexa-dec-2-enoyl-ACPNAD+ oxidoreductase (A-specific) (EC 1.3.1.9), encoded by g.240068.CDS.1823 or g.240068.CDS.3659.
- 12-methyl-trans-tetra-dec-2-enoyl-ACP + proton + Nicotinamide adenine dinucleotide - reduced => 12-methyl-tetra-decanoyl-ACP + Nicotinamide adenine dinucleotide in the cytosol. 12-methyl-trans-tetra-dec-2-enoyl-ACPNAD+ oxidoreductase (A-specific) (EC 1.3.1.9), encoded by g.240068.CDS.1823 or g.240068.CDS.3659.
- 11-methyl-dodecanoyl-ACP + proton + Malonyl-[acyl-carrier protein] => 13-methyl-3-oxo-tetra-decanoyl-ACP + acyl carrier protein + Carbon dioxide in the cytosol. 11-methyl-dodecanoyl-ACPmalonyl-[acyl-carrier-protein] C-acyltransferase (decarboxylating) (EC 2.3.1.41), encoded by g.240068.CDS.3576 and (g.240068.CDS.3524 or g.240068.CDS.3138 or g.240068.CDS.3681).
- 13-methyl-3-oxo-tetra-decanoyl-ACP + proton + Nicotinamide adenine dinucleotide phosphate - reduced <=> 13-methyl-3-hydroxy-tetra-decanoyl-ACP + Nicotinamide adenine dinucleotide phosphate in the cytosol. 13-methyl-3-oxo-tetra-decanoyl-ACPNADP+ oxidoreductase (EC 1.1.1.100), encoded by g.240068.CDS.1157 or g.240068.CDS.1196 or g.240068.CDS.15 or g.240068.CDS.2388 or g.240068.CDS.657 or g.240068.CDS.3741 or g.240068.CDS.115 or g.240068.CDS.705 or g.240068.CDS.2418 or g.240068.CDS.3635 or g.240068.CDS.3964 or g.240068.CDS.4525 or g.240068.CDS.3008 or g.240068.CDS.3776 or g.240068.CDS.2017 or g.240068.CDS.1058 or g.240068.CDS.4473 or g.240068.CDS.72 or g.240068.CDS.2588 or g.240068.CDS.261 or g.240068.CDS.2031 or g.240068.CDS.3817 or g.240068.CDS.2019 or g.240068.CDS.286 or g.240068.CDS.2799 or g.240068.CDS.1511 or g.240068.CDS.1230 or g.240068.CDS.4046 or g.240068.CDS.926 or g.240068.CDS.3579 or g.240068.CDS.1499 or g.240068.CDS.1084.
- 13-methyl-3-hydroxy-tetra-decanoyl-ACP => 13-methyl-trans-tetra-dec-2-enoyl-ACP + Water in the cytosol. 13-methyl-3-hydroxy-tetra-decanoyl-ACP hydro-lyase (EC 4.2.1.59), no gene assigned.
- 13-methyl-trans-tetra-dec-2-enoyl-ACP + proton + Nicotinamide adenine dinucleotide phosphate - reduced => 13-methyl-tetra-decanoyl-ACP + Nicotinamide adenine dinucleotide phosphate in the cytosol. 13mtmrs2eACP[c][e]:nad[c]P+ oxidoreductase (A-specific) (EC 1.3.1.10), encoded by g.240068.CDS.3658.
- 13-methyl-tetra-decanoyl-ACP + proton + Malonyl-[acyl-carrier protein] => 15-methyl-3-oxo-hexa-decanoyl-ACP + acyl carrier protein + Carbon dioxide in the cytosol. 13-methyl-tetra-decanoyl-ACPmalonyl-[acyl-carrier-protein] C-acyltransferase (decarboxylating) (EC 2.3.1.41), encoded by (g.240068.CDS.3524 or g.240068.CDS.3681 or g.240068.CDS.3138) and g.240068.CDS.3576.
- 15-methyl-3-oxo-hexa-decanoyl-ACP + proton + Nicotinamide adenine dinucleotide phosphate - reduced <=> 15-methyl-3-hydroxy-hexa-decanoyl-ACP + Nicotinamide adenine dinucleotide phosphate in the cytosol. 15-methyl-3-oxo-hexa-decanoyl-ACPNADP+ oxidoreductase (EC 1.1.1.100), encoded by g.240068.CDS.3964 or g.240068.CDS.4525 or g.240068.CDS.3008 or g.240068.CDS.3776 or g.240068.CDS.2418 or g.240068.CDS.3635 or g.240068.CDS.115 or g.240068.CDS.705 or g.240068.CDS.1196 or g.240068.CDS.1157 or g.240068.CDS.15 or g.240068.CDS.2388 or g.240068.CDS.657 or g.240068.CDS.3741 or g.240068.CDS.926 or g.240068.CDS.3579 or g.240068.CDS.1499 or g.240068.CDS.1084 or g.240068.CDS.286 or g.240068.CDS.2799 or g.240068.CDS.1511 or g.240068.CDS.4046 or g.240068.CDS.1230 or g.240068.CDS.72 or g.240068.CDS.2588 or g.240068.CDS.2031 or g.240068.CDS.261 or g.240068.CDS.3817 or g.240068.CDS.2019 or g.240068.CDS.2017 or g.240068.CDS.1058 or g.240068.CDS.4473.
- 15-methyl-3-hydroxy-hexa-decanoyl-ACP => 15-methyl-trans-hexa-dec-2-enoyl-ACP + Water in the cytosol. 15-methyl-3-hydroxy-hexa-decanoyl-ACP hydro-lyase (EC 4.2.1.59), no gene assigned.
- 15-methyl-trans-hexa-dec-2-enoyl-ACP + proton + Nicotinamide adenine dinucleotide phosphate - reduced => 15-methyl-hexa-decanoyl-ACP + Nicotinamide adenine dinucleotide phosphate in the cytosol. 15mtpalm2eACP[c][e]:nad[c]P+ oxidoreductase (A-specific) (EC 1.3.1.10), encoded by g.240068.CDS.3658.
- 15-methyl-trans-hexa-dec-2-enoyl-ACP + proton + Nicotinamide adenine dinucleotide - reduced => 15-methyl-hexa-decanoyl-ACP + Nicotinamide adenine dinucleotide in the cytosol. 15-methyl-trans-hexa-dec-2-enoyl-ACPNAD+ oxidoreductase (A-specific) (EC 1.3.1.9), encoded by g.240068.CDS.3659 or g.240068.CDS.1823.
- 13-methyl-trans-tetra-dec-2-enoyl-ACP + proton + Nicotinamide adenine dinucleotide - reduced => 13-methyl-tetra-decanoyl-ACP + Nicotinamide adenine dinucleotide in the cytosol. 13-methyl-trans-tetra-dec-2-enoyl-ACPNAD+ oxidoreductase (A-specific) (EC 1.3.1.9), encoded by g.240068.CDS.1823 or g.240068.CDS.3659.
- cis-dec-3-enoyl-[acyl-carrier protein] (n-C10:1) + proton + Malonyl-[acyl-carrier protein] => 3-oxo-cis-dodec-5-enoyl-[acyl-carrier protein] + acyl carrier protein + Carbon dioxide in the cytosol. 3-oxoacyl-[acyl-carrier-protein] synthase (n-C12:1) (EC 2.3.1.41), no gene assigned.
- 12-methyl-tridecanoyl-ACP + proton + Malonyl-[acyl-carrier protein] => 14-methyl-3-oxo-pentadecanoyl-ACP + acyl carrier protein + Carbon dioxide in the cytosol. 12-methyl-tridecanoyl-ACPmalonyl-[acyl-carrier-protein] C-acyltransferase (decarboxylating) (EC 2.3.1.41), encoded by (g.240068.CDS.3681 or g.240068.CDS.3138 or g.240068.CDS.3524) and g.240068.CDS.3576.
- 14-methyl-3-oxo-pentadecanoyl-ACP + proton + Nicotinamide adenine dinucleotide phosphate - reduced <=> 14-methyl-3-hydroxy-pentadecanoyl-ACP + Nicotinamide adenine dinucleotide phosphate in the cytosol. 14-methyl-3-oxo-pentadecanoyl-ACPNADP+ oxidoreductase (EC 1.1.1.100), encoded by g.240068.CDS.1157 or g.240068.CDS.1196 or g.240068.CDS.15 or g.240068.CDS.2388 or g.240068.CDS.657 or g.240068.CDS.3741 or g.240068.CDS.115 or g.240068.CDS.705 or g.240068.CDS.2418 or g.240068.CDS.3635 or g.240068.CDS.3964 or g.240068.CDS.4525 or g.240068.CDS.3008 or g.240068.CDS.3776 or g.240068.CDS.2017 or g.240068.CDS.1058 or g.240068.CDS.4473 or g.240068.CDS.72 or g.240068.CDS.2588 or g.240068.CDS.2031 or g.240068.CDS.261 or g.240068.CDS.2019 or g.240068.CDS.3817 or g.240068.CDS.286 or g.240068.CDS.2799 or g.240068.CDS.1511 or g.240068.CDS.4046 or g.240068.CDS.1230 or g.240068.CDS.3579 or g.240068.CDS.926 or g.240068.CDS.1499 or g.240068.CDS.1084.
- cis-dodec-5-enoyl-[acyl-carrier protein] (n-C12:1) + proton + Malonyl-[acyl-carrier protein] => 3-oxo-cis-myristol-7-eoyl-[acyl-carrier protein] + acyl carrier protein + Carbon dioxide in the cytosol. 3-oxoacyl-[acyl-carrier-protein] synthase (n-C14:1) (EC 2.3.1.41), no gene assigned.
- proton + Malonyl-[acyl-carrier protein] + Myristoyl-ACP (n-C14:0ACP) => 3-Oxohexadecanoyl-[acyl-carrier protein] + acyl carrier protein + Carbon dioxide in the cytosol. 3-oxoacyl-[acyl-carrier-protein] synthase (n-C16:0) (EC 2.3.1.41), encoded by g.240068.CDS.3576 and (g.240068.CDS.3524 or g.240068.CDS.3138 or g.240068.CDS.3681).
- 3-Oxohexadecanoyl-[acyl-carrier protein] + proton + Nicotinamide adenine dinucleotide phosphate - reduced <=> R-3-hydroxypalmitoyl-[acyl-carrier protein] + Nicotinamide adenine dinucleotide phosphate in the cytosol. 3-oxoacyl-[acyl-carrier-protein] reductase (n-C16:0) (EC 1.1.1.100), encoded by g.240068.CDS.1499 or g.240068.CDS.1084 or g.240068.CDS.3579 or g.240068.CDS.926 or g.240068.CDS.4046 or g.240068.CDS.1230 or g.240068.CDS.286 or g.240068.CDS.2799 or g.240068.CDS.1511 or g.240068.CDS.3817 or g.240068.CDS.2019 or g.240068.CDS.72 or g.240068.CDS.2588 or g.240068.CDS.2031 or g.240068.CDS.261 or g.240068.CDS.4473 or g.240068.CDS.2017 or g.240068.CDS.1058 or g.240068.CDS.3008 or g.240068.CDS.3776 or g.240068.CDS.3964 or g.240068.CDS.4525 or g.240068.CDS.3635 or g.240068.CDS.2418 or g.240068.CDS.115 or g.240068.CDS.705 or g.240068.CDS.657 or g.240068.CDS.3741 or g.240068.CDS.1157 or g.240068.CDS.1196 or g.240068.CDS.15 or g.240068.CDS.2388.
- proton + Malonyl-[acyl-carrier protein] + cis-tetradec-7-enoyl-[acyl-carrier protein] (n-C14:1) => 3-oxo-cis-palm-9-eoyl-[acyl-carrier protein] + acyl carrier protein + Carbon dioxide in the cytosol. 3-oxoacyl-[acyl-carrier-protein] synthase (n-C16:1) (EC 2.3.1.41), no gene assigned.
- proton + Malonyl-[acyl-carrier protein] + Palmitoyl-ACP (n-C16:0ACP) => 3-Oxooctadecanoyl-[acyl-carrier protein] + acyl carrier protein + Carbon dioxide in the cytosol. 3-oxoacyl-[acyl-carrier-protein] synthase (n-C18:0) (EC 2.3.1.41), encoded by (g.240068.CDS.3138 or g.240068.CDS.3681 or g.240068.CDS.3524) and g.240068.CDS.3576.
- 3-Oxooctadecanoyl-[acyl-carrier protein] + proton + Nicotinamide adenine dinucleotide phosphate - reduced <=> (R)-3-Hydroxyoctadecanoyl-[acyl-carrier protein] + Nicotinamide adenine dinucleotide phosphate in the cytosol. 3-oxoacyl-[acyl-carrier-protein] reductase (n-C18:0) (EC 1.1.1.100), encoded by g.240068.CDS.926 or g.240068.CDS.3579 or g.240068.CDS.1499 or g.240068.CDS.1084 or g.240068.CDS.286 or g.240068.CDS.2799 or g.240068.CDS.1511 or g.240068.CDS.4046 or g.240068.CDS.1230 or g.240068.CDS.72 or g.240068.CDS.2588 or g.240068.CDS.261 or g.240068.CDS.2031 or g.240068.CDS.2019 or g.240068.CDS.3817 or g.240068.CDS.2017 or g.240068.CDS.1058 or g.240068.CDS.4473 or g.240068.CDS.3964 or g.240068.CDS.4525 or g.240068.CDS.3008 or g.240068.CDS.3776 or g.240068.CDS.2418 or g.240068.CDS.3635 or g.240068.CDS.115 or g.240068.CDS.705 or g.240068.CDS.1157 or g.240068.CDS.1196 or g.240068.CDS.15 or g.240068.CDS.2388 or g.240068.CDS.657 or g.240068.CDS.3741.
- proton + cis-hexadec-9-enoyl-[acyl-carrier protein] (n-C16:1) + Malonyl-[acyl-carrier protein] => 3-oxo-cis-vacc-11-enoyl-[acyl-carrier protein] + acyl carrier protein + Carbon dioxide in the cytosol. 3-oxoacyl-[acyl-carrier-protein] synthase (n-C18:1) (EC 2.3.1.41), no gene assigned.
- 2-methylpropionyl-ACP,isobutyryl-ACP + proton + Malonyl-[acyl-carrier protein] => 4-methyl-3-oxo-pentanoyl-ACP + acyl carrier protein + Carbon dioxide in the cytosol. 2-methylpropionyl-ACPmalonyl-[acyl-carrier-protein] C-acyltransferase (decarboxylating) (EC 2.3.1.41), encoded by (g.240068.CDS.3138 or g.240068.CDS.3681 or g.240068.CDS.3524) and g.240068.CDS.3576.
- 4-methyl-3-oxo-pentanoyl-ACP + proton + Nicotinamide adenine dinucleotide phosphate - reduced <=> 4-methyl-3-hydroxy-pentanoyl-ACP + Nicotinamide adenine dinucleotide phosphate in the cytosol. 4-methyl-3-oxo-pentanoyl-ACPNADP+ oxidoreductase (EC 1.1.1.100), encoded by g.240068.CDS.3741 or g.240068.CDS.657 or g.240068.CDS.15 or g.240068.CDS.2388 or g.240068.CDS.1157 or g.240068.CDS.1196 or g.240068.CDS.115 or g.240068.CDS.705 or g.240068.CDS.3635 or g.240068.CDS.2418 or g.240068.CDS.3776 or g.240068.CDS.3008 or g.240068.CDS.4525 or g.240068.CDS.3964 or g.240068.CDS.4473 or g.240068.CDS.1058 or g.240068.CDS.2017 or g.240068.CDS.2019 or g.240068.CDS.3817 or g.240068.CDS.2031 or g.240068.CDS.261 or g.240068.CDS.72 or g.240068.CDS.2588 or g.240068.CDS.1230 or g.240068.CDS.4046 or g.240068.CDS.2799 or g.240068.CDS.1511 or g.240068.CDS.286 or g.240068.CDS.1499 or g.240068.CDS.1084 or g.240068.CDS.3579 or g.240068.CDS.926.
- 3-methylbutanoyl-ACP,isovaleryl-ACP + proton + Malonyl-[acyl-carrier protein] => 5-methyl-3-oxo-hexanoyl-ACP + acyl carrier protein + Carbon dioxide in the cytosol. 3-methylbutanoyl-ACPmalonyl-[acyl-carrier-protein] C-acyltransferase (decarboxylating) (EC 2.3.1.41), encoded by (g.240068.CDS.3138 or g.240068.CDS.3681 or g.240068.CDS.3524) and g.240068.CDS.3576.
- 5-methyl-3-oxo-hexanoyl-ACP + proton + Nicotinamide adenine dinucleotide phosphate - reduced <=> 5-methyl-3-hydroxy-hexanoyl-ACP + Nicotinamide adenine dinucleotide phosphate in the cytosol. 5-methyl-3-oxo-hexanoyl-ACPNADP+ oxidoreductase (EC 1.1.1.100), encoded by g.240068.CDS.115 or g.240068.CDS.705 or g.240068.CDS.3741 or g.240068.CDS.657 or g.240068.CDS.15 or g.240068.CDS.2388 or g.240068.CDS.1196 or g.240068.CDS.1157 or g.240068.CDS.3776 or g.240068.CDS.3008 or g.240068.CDS.4525 or g.240068.CDS.3964 or g.240068.CDS.3635 or g.240068.CDS.2418 or g.240068.CDS.2019 or g.240068.CDS.3817 or g.240068.CDS.261 or g.240068.CDS.2031 or g.240068.CDS.72 or g.240068.CDS.2588 or g.240068.CDS.4473 or g.240068.CDS.1058 or g.240068.CDS.2017 or g.240068.CDS.1499 or g.240068.CDS.1084 or g.240068.CDS.3579 or g.240068.CDS.926 or g.240068.CDS.4046 or g.240068.CDS.1230 or g.240068.CDS.2799 or g.240068.CDS.1511 or g.240068.CDS.286.
- 5-methyl-3-hydroxy-hexanoyl-ACP => 5-methyl-trans-hex-2-enoyl-ACP + Water in the cytosol. 5-methyl-3-hydroxy-hexanoyl-ACP hydro-lyase (EC 4.2.1.59), no gene assigned.
- 5-methyl-trans-hex-2-enoyl-ACP + proton + Nicotinamide adenine dinucleotide phosphate - reduced => 5-methyl-hexanoyl-ACP + Nicotinamide adenine dinucleotide phosphate in the cytosol. 5mthex2eACP[c][e]:nad[c]P+ oxidoreductase (A-specific) (EC 1.3.1.10), encoded by g.240068.CDS.3658.
- 5-methyl-hexanoyl-ACP + proton + Malonyl-[acyl-carrier protein] => 7-methyl-3-oxo-octanoyl-ACP + acyl carrier protein + Carbon dioxide in the cytosol. 5-methyl-hexanoyl-ACPmalonyl-[acyl-carrier-protein] C-acyltransferase (decarboxylating) (EC 2.3.1.41), encoded by g.240068.CDS.3576 and (g.240068.CDS.3681 or g.240068.CDS.3138 or g.240068.CDS.3524).
- 7-methyl-3-oxo-octanoyl-ACP + proton + Nicotinamide adenine dinucleotide phosphate - reduced <=> 7-methyl-3-hydroxy-octanoyl-ACP + Nicotinamide adenine dinucleotide phosphate in the cytosol. 7-methyl-3-oxo-octanoyl-ACPNADP+ oxidoreductase (EC 1.1.1.100), encoded by g.240068.CDS.2418 or g.240068.CDS.3635 or g.240068.CDS.3964 or g.240068.CDS.4525 or g.240068.CDS.3008 or g.240068.CDS.3776 or g.240068.CDS.1196 or g.240068.CDS.1157 or g.240068.CDS.15 or g.240068.CDS.2388 or g.240068.CDS.657 or g.240068.CDS.3741 or g.240068.CDS.115 or g.240068.CDS.705 or g.240068.CDS.286 or g.240068.CDS.2799 or g.240068.CDS.1511 or g.240068.CDS.1230 or g.240068.CDS.4046 or g.240068.CDS.926 or g.240068.CDS.3579 or g.240068.CDS.1499 or g.240068.CDS.1084 or g.240068.CDS.2017 or g.240068.CDS.1058 or g.240068.CDS.4473 or g.240068.CDS.72 or g.240068.CDS.2588 or g.240068.CDS.2031 or g.240068.CDS.261 or g.240068.CDS.2019 or g.240068.CDS.3817.
- 7-methyl-3-hydroxy-octanoyl-ACP => 7-methyl-trans-oct-2-enoyl-ACP + Water in the cytosol. 7-methyl-3-hydroxy-octanoyl-ACP hydro-lyase (EC 4.2.1.59), no gene assigned.
- 7-methyl-trans-oct-2-enoyl-ACP + proton + Nicotinamide adenine dinucleotide phosphate - reduced => 7-methyl-octanoyl-ACP + Nicotinamide adenine dinucleotide phosphate in the cytosol. 7mtoct2eACP[c][e]:nad[c]P+ oxidoreductase (A-specific) (EC 1.3.1.10), encoded by g.240068.CDS.3658.
- 7-methyl-octanoyl-ACP + proton + Malonyl-[acyl-carrier protein] => 9-methyl-3-oxo-decanoyl-ACP + acyl carrier protein + Carbon dioxide in the cytosol. 7-methyl-octanoyl-ACPmalonyl-[acyl-carrier-protein] C-acyltransferase (decarboxylating) (EC 2.3.1.41), encoded by g.240068.CDS.3576 and (g.240068.CDS.3681 or g.240068.CDS.3138 or g.240068.CDS.3524).
- 9-methyl-3-oxo-decanoyl-ACP + proton + Nicotinamide adenine dinucleotide phosphate - reduced <=> 9-methyl-3-hydroxy-decanoyl-ACP + Nicotinamide adenine dinucleotide phosphate in the cytosol. 9-methyl-3-oxo-decanoyl-ACPNADP+ oxidoreductase (EC 1.1.1.100), encoded by g.240068.CDS.286 or g.240068.CDS.2799 or g.240068.CDS.1511 or g.240068.CDS.4046 or g.240068.CDS.1230 or g.240068.CDS.926 or g.240068.CDS.3579 or g.240068.CDS.1499 or g.240068.CDS.1084 or g.240068.CDS.2017 or g.240068.CDS.1058 or g.240068.CDS.4473 or g.240068.CDS.72 or g.240068.CDS.2588 or g.240068.CDS.261 or g.240068.CDS.2031 or g.240068.CDS.2019 or g.240068.CDS.3817 or g.240068.CDS.2418 or g.240068.CDS.3635 or g.240068.CDS.3964 or g.240068.CDS.4525 or g.240068.CDS.3008 or g.240068.CDS.3776 or g.240068.CDS.1196 or g.240068.CDS.1157 or g.240068.CDS.15 or g.240068.CDS.2388 or g.240068.CDS.657 or g.240068.CDS.3741 or g.240068.CDS.115 or g.240068.CDS.705.
- 9-methyl-3-hydroxy-decanoyl-ACP => 9-methyl-trans-dec-2-enoyl-ACP + Water in the cytosol. 9-methyl-3-hydroxy-decanoyl-ACP hydro-lyase (EC 4.2.1.59), no gene assigned.
- 9-methyl-trans-dec-2-enoyl-ACP + proton + Nicotinamide adenine dinucleotide phosphate - reduced => 9-methyl-decanoyl-ACP + Nicotinamide adenine dinucleotide phosphate in the cytosol. 9mtdec2eACP[c][e]:nad[c]P+ oxidoreductase (A-specific (EC 1.3.1.10), encoded by g.240068.CDS.3658.
- 9-methyl-decanoyl-ACP + proton + Malonyl-[acyl-carrier protein] => 11-methyl-3-oxo-dodecanoyl-ACP + acyl carrier protein + Carbon dioxide in the cytosol. 9-methyl-decanoyl-ACPmalonyl-[acyl-carrier-protein] C-acyltransferase (decarboxylating) (EC 2.3.1.41), encoded by g.240068.CDS.3576 and (g.240068.CDS.3681 or g.240068.CDS.3138 or g.240068.CDS.3524).
- 11-methyl-3-oxo-dodecanoyl-ACP + proton + Nicotinamide adenine dinucleotide phosphate - reduced <=> 11-methyl-3-hydroxy-dodecanoyl-ACP + Nicotinamide adenine dinucleotide phosphate in the cytosol. 11-methyl-3-oxo-dodecanoyl-ACPNADP+ oxidoreductase (EC 1.1.1.100), encoded by g.240068.CDS.4473 or g.240068.CDS.2017 or g.240068.CDS.1058 or g.240068.CDS.3817 or g.240068.CDS.2019 or g.240068.CDS.2588 or g.240068.CDS.72 or g.240068.CDS.2031 or g.240068.CDS.261 or g.240068.CDS.1230 or g.240068.CDS.4046 or g.240068.CDS.286 or g.240068.CDS.2799 or g.240068.CDS.1511 or g.240068.CDS.1084 or g.240068.CDS.1499 or g.240068.CDS.926 or g.240068.CDS.3579 or g.240068.CDS.657 or g.240068.CDS.3741 or g.240068.CDS.1157 or g.240068.CDS.1196 or g.240068.CDS.2388 or g.240068.CDS.15 or g.240068.CDS.705 or g.240068.CDS.115 or g.240068.CDS.3635 or g.240068.CDS.2418 or g.240068.CDS.3008 or g.240068.CDS.3776 or g.240068.CDS.3964 or g.240068.CDS.4525.
- 11-methyl-3-hydroxy-dodecanoyl-ACP => 11-methyl-trans-dodec-2-enoyl-ACP + Water in the cytosol. 11-methyl-3-hydroxy-dodecanoyl-ACP hydro-lyase (EC 4.2.1.59), no gene assigned.
- 11-methyl-trans-dodec-2-enoyl-ACP + proton + Nicotinamide adenine dinucleotide phosphate - reduced => 11-methyl-dodecanoyl-ACP + Nicotinamide adenine dinucleotide phosphate in the cytosol. 11mtddec2eACP[c][e]:nad[c]P+ oxidoreductase (A-specific) (EC 1.3.1.10), encoded by g.240068.CDS.3658.
- 11-methyl-trans-dodec-2-enoyl-ACP + proton + Nicotinamide adenine dinucleotide - reduced => 11-methyl-dodecanoyl-ACP + Nicotinamide adenine dinucleotide in the cytosol. 11-methyl-trans-dodec-2-enoyl-ACPNAD+ oxidoreductase (A-specific) (EC 1.3.1.9), encoded by g.240068.CDS.1823 or g.240068.CDS.3659.
- 9-methyl-trans-dec-2-enoyl-ACP + proton + Nicotinamide adenine dinucleotide - reduced => 9-methyl-decanoyl-ACP + Nicotinamide adenine dinucleotide in the cytosol. 9-methyl-trans-dec-2-enoyl-ACPNAD+ oxidoreductase (A-specific) (EC 1.3.1.9), encoded by g.240068.CDS.1823 or g.240068.CDS.3659.
- 7-methyl-trans-oct-2-enoyl-ACP + proton + Nicotinamide adenine dinucleotide - reduced => 7-methyl-octanoyl-ACP + Nicotinamide adenine dinucleotide in the cytosol. 7-methyl-trans-oct-2-enoyl-ACPNAD+ oxidoreductase (A-specific) (EC 1.3.1.9), encoded by g.240068.CDS.3659 or g.240068.CDS.1823.
- 5-methyl-trans-hex-2-enoyl-ACP + proton + Nicotinamide adenine dinucleotide - reduced => 5-methyl-hexanoyl-ACP + Nicotinamide adenine dinucleotide in the cytosol. 5-methyl-trans-hex-2-enoyl-ACPNAD+ oxidoreductase (A-specific) (EC 1.3.1.9), encoded by g.240068.CDS.3659 or g.240068.CDS.1823.
- 2-methylbutanoyl-ACP,2-methylbutyryl-ACP + proton + Malonyl-[acyl-carrier protein] => 4-methyl-3-oxo-hexanoyl-ACP + acyl carrier protein + Carbon dioxide in the cytosol. 4-methyl-3-oxo-hexanoyl-ACPmalonyl-[acyl-carrier-protein] C-acyltransferase (decarboxylating) (EC 2.3.1.41), encoded by (g.240068.CDS.3138 or g.240068.CDS.3681 or g.240068.CDS.3524) and g.240068.CDS.3576.
- 4-methyl-3-oxo-hexanoyl-ACP + proton + Nicotinamide adenine dinucleotide phosphate - reduced <=> 4-methyl-3-hydroxy-hexanoyl-ACP + Nicotinamide adenine dinucleotide phosphate in the cytosol. 4-methyl-3-oxo-hexanoyl-ACPNADP+ oxidoreductase (EC 1.1.1.100), encoded by g.240068.CDS.3741 or g.240068.CDS.657 or g.240068.CDS.15 or g.240068.CDS.2388 or g.240068.CDS.1157 or g.240068.CDS.1196 or g.240068.CDS.115 or g.240068.CDS.705 or g.240068.CDS.3635 or g.240068.CDS.2418 or g.240068.CDS.3776 or g.240068.CDS.3008 or g.240068.CDS.4525 or g.240068.CDS.3964 or g.240068.CDS.4473 or g.240068.CDS.1058 or g.240068.CDS.2017 or g.240068.CDS.2019 or g.240068.CDS.3817 or g.240068.CDS.2031 or g.240068.CDS.261 or g.240068.CDS.72 or g.240068.CDS.2588 or g.240068.CDS.1230 or g.240068.CDS.4046 or g.240068.CDS.2799 or g.240068.CDS.1511 or g.240068.CDS.286 or g.240068.CDS.1499 or g.240068.CDS.1084 or g.240068.CDS.3579 or g.240068.CDS.926.
- 4-methyl-3-hydroxy-hexanoyl-ACP => 4-methyl-trans-hex-2-enoyl-ACP + Water in the cytosol. 4-methyl-3-hydroxy-hexanoyl-ACP hydro-lyase (EC 4.2.1.59), no gene assigned.
- 4-methyl-trans-hex-2-enoyl-ACP + proton + Nicotinamide adenine dinucleotide phosphate - reduced => 4-methyl-hexanoyl-ACP + Nicotinamide adenine dinucleotide phosphate in the cytosol. 4mthex2eACP[c][e]:nad[c]P+ oxidoreductase (A-specific) (EC 1.3.1.10), encoded by g.240068.CDS.3658.
- 4-methyl-hexanoyl-ACP + proton + Malonyl-[acyl-carrier protein] => 6-methyl-3-oxo-octanoyl-ACP + acyl carrier protein + Carbon dioxide in the cytosol. 4-methyl-hexanoyl-ACPmalonyl-[acyl-carrier-protein] C-acyltransferase (decarboxylating) (EC 2.3.1.41), encoded by (g.240068.CDS.3524 or g.240068.CDS.3138 or g.240068.CDS.3681) and g.240068.CDS.3576.
- 6-methyl-3-oxo-octanoyl-ACP + proton + Nicotinamide adenine dinucleotide phosphate - reduced <=> 6-methyl-3-hydroxy-octanoyl-ACP + Nicotinamide adenine dinucleotide phosphate in the cytosol. 6-methyl-3-oxo-octanoyl-ACPNADP+ oxidoreductase (EC 1.1.1.100), encoded by g.240068.CDS.3635 or g.240068.CDS.2418 or g.240068.CDS.3776 or g.240068.CDS.3008 or g.240068.CDS.4525 or g.240068.CDS.3964 or g.240068.CDS.3741 or g.240068.CDS.657 or g.240068.CDS.2388 or g.240068.CDS.15 or g.240068.CDS.1196 or g.240068.CDS.1157 or g.240068.CDS.705 or g.240068.CDS.115 or g.240068.CDS.1230 or g.240068.CDS.4046 or g.240068.CDS.2799 or g.240068.CDS.1511 or g.240068.CDS.286 or g.240068.CDS.1084 or g.240068.CDS.1499 or g.240068.CDS.3579 or g.240068.CDS.926 or g.240068.CDS.4473 or g.240068.CDS.1058 or g.240068.CDS.2017 or g.240068.CDS.3817 or g.240068.CDS.2019 or g.240068.CDS.2031 or g.240068.CDS.261 or g.240068.CDS.2588 or g.240068.CDS.72.
- 6-methyl-3-hydroxy-octanoyl-ACP => 6-methyl-trans-oct-2-enoyl-ACP + Water in the cytosol. 6-methyl-3-hydroxy-octanoyl-ACP hydro-lyase (EC 4.2.1.59), no gene assigned.
- 6-methyl-trans-oct-2-enoyl-ACP + proton + Nicotinamide adenine dinucleotide phosphate - reduced => 6-methyl-octanoyl-ACP + Nicotinamide adenine dinucleotide phosphate in the cytosol. 6mtoct2eACP[c][e]:nad[c]P+ oxidoreductase (A-specific) (EC 1.3.1.10), encoded by g.240068.CDS.3658.
- 6-methyl-octanoyl-ACP + proton + Malonyl-[acyl-carrier protein] => 8-methyl-3-oxo-decanoyl-ACP + acyl carrier protein + Carbon dioxide in the cytosol. 6-methyl-octanoyl-ACPmalonyl-[acyl-carrier-protein] C-acyltransferase (decarboxylating) (EC 2.3.1.41), encoded by (g.240068.CDS.3524 or g.240068.CDS.3681 or g.240068.CDS.3138) and g.240068.CDS.3576.
- 8-methyl-3-oxo-decanoyl-ACP + proton + Nicotinamide adenine dinucleotide phosphate - reduced <=> 8-methyl-3-hydroxy-decanoyl-ACP + Nicotinamide adenine dinucleotide phosphate in the cytosol. 8-methyl-3-oxo-decanoyl-ACPNADP+ oxidoreductase (EC 1.1.1.100), encoded by g.240068.CDS.1058 or g.240068.CDS.2017 or g.240068.CDS.4473 or g.240068.CDS.2031 or g.240068.CDS.261 or g.240068.CDS.2588 or g.240068.CDS.72 or g.240068.CDS.2019 or g.240068.CDS.3817 or g.240068.CDS.2799 or g.240068.CDS.1511 or g.240068.CDS.286 or g.240068.CDS.4046 or g.240068.CDS.1230 or g.240068.CDS.3579 or g.240068.CDS.926 or g.240068.CDS.1084 or g.240068.CDS.1499 or g.240068.CDS.2388 or g.240068.CDS.15 or g.240068.CDS.1157 or g.240068.CDS.1196 or g.240068.CDS.3741 or g.240068.CDS.657 or g.240068.CDS.705 or g.240068.CDS.115 or g.240068.CDS.2418 or g.240068.CDS.3635 or g.240068.CDS.4525 or g.240068.CDS.3964 or g.240068.CDS.3776 or g.240068.CDS.3008.
- 8-methyl-3-hydroxy-decanoyl-ACP => 8-methyl-trans-dec-2-enoyl-ACP + Water in the cytosol. 8-methyl-3-hydroxy-decanoyl-ACP hydro-lyase (EC 4.2.1.59), no gene assigned.
- 8-methyl-trans-dec-2-enoyl-ACP + proton + Nicotinamide adenine dinucleotide phosphate - reduced => 8-methyl-decanoyl-ACP + Nicotinamide adenine dinucleotide phosphate in the cytosol. 8mtdec2eACP[c][e]:nad[c]P+ oxidoreductase (A-specific) (EC 1.3.1.10), encoded by g.240068.CDS.3658.
- 8-methyl-decanoyl-ACP + proton + Malonyl-[acyl-carrier protein] => 10-methyl-3-oxo-dodecanoyl-ACP + acyl carrier protein + Carbon dioxide in the cytosol. 8-methyl-decanoyl-ACPmalonyl-[acyl-carrier-protein] C-acyltransferase (decarboxylating) (EC 2.3.1.41), encoded by (g.240068.CDS.3524 or g.240068.CDS.3138 or g.240068.CDS.3681) and g.240068.CDS.3576.

Subsystem: Fatty acid synthesis